Phenylobacterium-zucineum (paromita98/RECONSTRUCTION-OF-GENOME-SCALE-METABOLIC-MODEL): acyl-[acyl-carrier protein] thioesterase pathway
Organism: Phenylobacterium zucineum
6 reactions and 6 genes.

- H2O + Dodecanoyl-ACP → H+ + ACP + ddca in the cytosol. Dodecanoyl-[acyl-carrier-protein] hydrolase (EC 3.1.2.21), encoded by NC_011143_1_166712_164898 or NC_011143_1_252048_249799 or NC_011144_1_1187991_1190270 or NC_011144_1_1671733_1669280 or NC_011144_1_1673656_1675590 or NC_011144_1_3221636_3219561. KEGG R04014; MetaNetX MNXR108591.
- H2O + Decanoyl-ACP → H+ + ACP + Decanoate in the cytosol. fatty-acyl-ACP hydrolase (EC 3.1.2.14), no gene assigned. KEGG R08158; MetaNetX MNXR111735.
- H2O + Myristoyl-ACP → H+ + ACP + Myristic acid in the cytosol. fatty-acyl-ACP hydrolase (EC 3.1.2.14), no gene assigned. KEGG R08159; MetaNetX MNXR111736.
- H2O + Octanoyl-ACP → H+ + ACP + octanoate in the cytosol. fatty-acyl-ACP hydrolase (EC 3.1.2.14), no gene assigned. KEGG R08157; MetaNetX MNXR111734.
- H2O + Octadecanoyl-ACP → H+ + ACP + ocdca in the cytosol. fatty-acyl-ACP hydrolase (EC 3.1.2.14), no gene assigned.
- H2O + Stearoyl-[acyl-carrier protein] → H+ + ACP + ocdca in the cytosol. RXN-9548 (EC 3.1.2.14), no gene assigned.

Genes: NC_011143_1_166712_164898, NC_011143_1_252048_249799, NC_011144_1_1187991_1190270, NC_011144_1_1671733_1669280, NC_011144_1_1673656_1675590, NC_011144_1_3221636_3219561